One subsystem of v4.1.2 (Halion1/dFBA-Y.lipo), a genome-scale metabolic model of Yarrowia lipolytica: 7 reactions and 9 genes.

reaction | equation | compartment | EC | gene rule | PMID
GPI-anchor assembly, step 2 | 6-(N-acetyl-alpha-D-glucosaminyl)-1-phosphatidyl-1D-myo-inositol + H2O ⇌ 6-(alpha-D-glucosaminyl)-1-phosphatidyl-1D-myo-inositol + acetate + H+ | endoplasmic reticulum | 3.5.1.89 | YALI0E21934g | 10085243
acylation of GPI inositol at 2 position, GPI-anchor assembly, step 3 | 6-(alpha-D-glucosaminyl)-1-phosphatidyl-1D-myo-inositol + palmitoyl-CoA ⇌ 6-(alpha-D-glucosaminyl)-O-acyl-1-phosphatidyl-1D-myo-inositol + CoA | endoplasmic reticulum | 2.3.-.- | YALI0C23793g | 12714589
GPI-anchor assembly, step 5 | 6-(alpha-D-glucosaminyl)-O-acyl-1-phosphatidyl-1D-myo-inositol + dolichyl D-mannosyl phosphate ⇌ 6-O-[alpha-D-mannosyl-(1-4)-alpha-D-glucosaminyl]-O-acyl-1-phosphatidyl-1D-myo-inositol + dolichyl phosphate | endoplasmic reticulum | 2.4.1.- | YALI0E17391g and YALI0A20922g | 11102867
GPI-anchor assembly, step 6 | 6-O-[alpha-D-mannosyl-(1-4)-alpha-D-glucosaminyl]-O-acyl-1-phosphatidyl-1D-myo-inositol + phosphatidylethanolamine ⇌ 6-O-{2-O-[(2-aminoethyl)phosphoryl]-alpha-D-mannosyl-(1-4)-alpha-D-glucosaminyl}-O-acyl-1-phosphatidyl-1D-myo-inositol | endoplasmic reticulum | 2.-.-.- | YALI0F20570g | 11102867
GPI-anchor assembly, step 7 | dolichyl D-mannosyl phosphate + 6-O-{2-O-[(2-aminoethyl)phosphoryl]-alpha-D-mannosyl-(1-4)-alpha-D-glucosaminyl}-O-acyl-1-phosphatidyl-1D-myo-inositol ⇌ dolichyl phosphate + 6-O-{alpha-D-mannosyl-(1-6)-2-O-[(2-aminoethyl)phosphoryl]-alpha-D-mannosyl-(1-4)-alpha-D-glucosaminyl}-O-acyl-1-phosphatidyl-1D-myo-inositol | endoplasmic reticulum | 2.4.1.- | YALI0F11649g | 15623507
GPI-anchor assembly, step 8 | 6-O-{alpha-D-mannosyl-(1-6)-2-O-[(2-aminoethyl)phosphoryl]-alpha-D-mannosyl-(1-4)-alpha-D-glucosaminyl}-O-acyl-1-phosphatidyl-1D-myo-inositol + dolichyl D-mannosyl phosphate ⇌ 6-O-{alpha-D-mannosyl-(1-2)-alpha-D-mannosyl-(1-6)-2-O-[(2-aminoethyl)phosphoryl]-alpha-D-mannosyl-(1-4)-alpha-D-glucosaminyl}-O-acyl-1-phosphatidyl-1D-myo-inositol | endoplasmic reticulum | 2.4.1.- | YALI0D04202g | 11102867
GPI-anchor assembly, step 9 | 6-O-{alpha-D-mannosyl-(1-2)-alpha-D-mannosyl-(1-6)-2-O-[(2-aminoethyl)phosphoryl]-alpha-D-mannosyl-(1-4)-alpha-D-glucosaminyl}-O-acyl-1-phosphatidyl-1D-myo-inositol + phosphatidylethanolamine ⇌ 6-[6-(2-aminoethylphosphoryl)-alpha-mannosyl-(1-6)-2-(2-aminoethylphosphoryl)-alpha-mannosyl-(1-6)-alpha-2-(2-aminoethylphosphoryl)mannosyl-(1-4)-alpha-glucosaminyl]-O-acyl-1-phosphatidyl-1D-myo-inositol + diglyceride | endoplasmic reticulum | 2.-.-.- | YALI0E03960g or YALI0E12089g | 10793139

Subsystem: Glycosylphosphatidylinositol (GPI)-anchor biosynthesis